AGORA2 Staphylococcus aureus M0216: Cholesterol metabolism
Organism: Staphylococcus aureus M0216
6 reactions and 5 genes.

1. Dimethylallyltranstransferase, EC 2.5.1.1
   Dimethylallyl diphosphate + Isopentenyl diphosphate -> Geranyl diphosphate + Diphosphate  (cytosol)
   Genes: unknown gene and UGG_RS08910 and unknown genes

2. Geranyltranstransferase, EC 2.5.1.10
   Geranyl diphosphate + Isopentenyl diphosphate -> Farnesyl diphosphate + Diphosphate  (cytosol)
   Genes: unknown genes and UGG_RS08910 and unknown gene

3. farnesyl-diphosphate:farnesyl-diphosphate farnesyltransferase (4,4-diapophytoene forming)
   2 Farnesyl diphosphate -> Dehydrosqualene + 2 Diphosphate  (cytosol)
   Genes: UGG_RS14250

4. Farnesyltranstransferase, EC 2.5.1.29
   Farnesyl diphosphate + Isopentenyl diphosphate -> 2-trans,6-trans,10-trans-geranylgeranyl diphosphate(3-) + Diphosphate  (cytosol)
   Genes: UGG_RS08655 or UGG_RS08665

5. Farnesyltranstransferase (Trans, Trans, Cis-Geranylgeranyl Diphosphate-Generating), EC 2.5.1.-
   Farnesyl diphosphate + Isopentenyl diphosphate -> Diphosphate + trans,trans,cis-Geranylgeranyl diphosphate  (cytosol)
   Genes: UGG_RS07630

6. (R)-Mevalonate:NADP+ Oxidoreductase (Coa Acylating), EC 1.1.1.34
   CoA + (R)-mevalonate + 2 NADP+ <-> 2 H+ + Hydroxymethylglutaryl-CoA + 2 NADPH  (cytosol)

Genes: UGG_RS08910, UGG_RS14250, UGG_RS08655, UGG_RS08665, UGG_RS07630